One subsystem of AGORA2 Staphylococcus aureus A8115, a genome-scale metabolic model of Staphylococcus aureus A8115, version 2.01: 11 reactions and 12 genes.

- D-Erythrose 4-phosphate + H2O + Phosphoenolpyruvate → 2-Dehydro-3-deoxy-D-arabino-heptonate 7-phosphate + phosphate in the cytosol. 3-deoxy-D-arabino-heptulosonate 7-phosphate synthetase (EC 4.1.2.15), encoded by SAJG_RS12135 and unknown genes.
- 2-Dehydro-3-deoxy-D-arabino-heptonate 7-phosphate → 3-Dehydroquinate + phosphate in the cytosol. 3-dehydroquinate synthase (EC 4.2.3.4), encoded by SAJG_RS17215.
- 3-Dehydroquinate → 3-Dehydroshikimate + H2O in the cytosol. 3-dehydroquinate dehydratase, irreversible (EC 4.2.1.10), encoded by SAJG_RS05400.
- 3-Dehydroshikimate + H+ + NADPH ⇌ NADP+ + Shikimate in the cytosol. shikimate dehydrogenase (EC 1.1.1.25), encoded by SAJG_RS11495.
- ATP + Shikimate → ADP + H+ + Shikimate 5-phosphate in the cytosol. shikimate kinase (EC 2.7.1.71), encoded by 553573.3.1368_1.peg.
- Phosphoenolpyruvate + Shikimate 5-phosphate ⇌ 5-O-(1-Carboxyvinyl)-3-phosphoshikimate + phosphate in the cytosol. 3-phosphoshikimate 1-carboxyvinyltransferase (EC 2.5.1.19), encoded by 553573.3.2667_6.peg.
- 5-O-(1-Carboxyvinyl)-3-phosphoshikimate → chorismate + phosphate in the cytosol. chorismate synthase (EC 4.2.3.5), encoded by 553573.3.2669.peg.
- chorismate → Prephenate in the cytosol. chorismate mutase (EC 5.4.99.5), encoded by 553573.3.1567_10.peg.
- L-Arogenate + Oxaloacetate ⇌ L-aspartate + Prephenate in the cytosol. L-arogenate:2-oxoglutarate aminotransferase (EC 2.6.1.57), encoded by 553573.3.1293_21.peg or 553573.3.1725_21.peg or 553573.3.422_17.peg.
- H+ + Prephenate → CO2 + H2O + keto-phenylpyruvate in the cytosol. prephenate dehydratase (EC 4.2.1.51), encoded by 553573.3.1271_13.peg.
- 2-Oxoglutarate + L-phenylalanine ⇌ L-glutamate + keto-phenylpyruvate in the cytosol. Phenylalanine Transaminase (EC 2.6.1.1, 2.6.1.42, 2.6.1.5, 2.6.1.57, 2.6.1.58, 2.6.1.9), encoded by 553573.3.1293_21.peg or 553573.3.1725_21.peg or 553573.3.422_17.peg.

Genes: 553573.3.1567_10.peg, 553573.3.2669.peg, SAJG_RS12135, SAJG_RS17215, SAJG_RS05400, 553573.3.1293_21.peg, 553573.3.1725_21.peg, 553573.3.422_17.peg, 553573.3.1271_13.peg, 553573.3.2667_6.peg, SAJG_RS11495, 553573.3.1368_1.peg

Subsystem: Phenylalanine metabolism